1290428.3 (emmamglass/PATHGENN): Fatty acid elongation
Organism: Rickettsia prowazekii str. Breinl
13 reactions and 3 genes.
The model file names no subsystems; reactions are grouped by the subsystem or pathway that their identifiers have in BiGG, VMH, KEGG or MetaCyc, so a group may be only a fragment of its pathway.
Gene identifiers with a prefix, such as rpr:RP035, appear to be sequence matches in KEGG and can belong to other species.

reaction | equation | compartment | EC | gene rule | PMID
rxn06038_c: (3R)-3-Hydroxyacyl-CoA:NADP+ oxidoreductase | (R)-3-Hydroxyacyl-CoA + NADP <-> 3-Oxoacyl-CoA + NADPH + H+ | cytosol | 1.1.1.330, 1.1.1.36 | rpr:RP035 | -
rxn34735_c: 3-Hydroxyacyl-Coa Dehydrogenase (C8:0) | 3-Oxooctanoyl-CoA + NADH + H+ <-> (S)-Hydroxyoctanoyl-CoA + NAD | cytosol | 1.1.1.211, 1.1.1.35 | rpr:RP560 | -
rxn34729_c: Enoyl-Coa Hydratase (C8:0) | (S)-Hydroxyoctanoyl-CoA <-> (2E)-Octenoyl-CoA + H2O | cytosol | 4.2.1.17, 4.2.1.74 | rpr:RP560 | -
rxn34730_c: Enoyl-Coa Hydratase (C10:0) | (S)-Hydroxydecanoyl-CoA <-> (2E)-Decenoyl-CoA + H2O | cytosol | 4.2.1.17, 4.2.1.74 | rpr:RP560 | -
rxn34737_c: 3-Hydroxyacyl-Coa Dehydrogenase (C12:0) | 3-Oxododecanoyl-CoA + NADH + H+ <-> (S)-3-Hydroxydodecanoyl-CoA + NAD | cytosol | 1.1.1.211, 1.1.1.35 | rpr:RP560 | -
rxn34731_c: Enoyl-Coa Hydratase (C12:0) | (S)-3-Hydroxydodecanoyl-CoA <-> (2E)-Dodecenoyl-CoA + H2O | cytosol | 4.2.1.17, 4.2.1.74 | rpr:RP560 | -
rxn34738_c: 3-Hydroxyacyl-Coa Dehydrogenase (C14:0) | 3-Oxotetradecanoyl-CoA + NADH + H+ <-> (S)-3-Hydroxytetradecanoyl-CoA + NAD | cytosol | 1.1.1.211, 1.1.1.35 | rpr:RP560 | -
rxn34732_c: Enoyl-Coa Hydratase (C14:0) | (S)-3-Hydroxytetradecanoyl-CoA <-> (2E)-Tetradecenoyl-CoA + H2O | cytosol | 4.2.1.17, 4.2.1.74 | rpr:RP560 | -
rxn34739_c: 3-Hydroxyacyl-Coa Dehydrogenase (C16:0) | 3-Oxopalmitoyl-CoA + NADH + H+ <-> (S)-3-Hydroxyhexadecanoyl-CoA + NAD | cytosol | 1.1.1.211, 1.1.1.35 | rpr:RP560 | -
rxn34733_c: Enoyl-Coa Hydratase (C16:0) | (S)-3-Hydroxyhexadecanoyl-CoA <-> (2E)-Hexadecenoyl-CoA + H2O | cytosol | 4.2.1.17, 4.2.1.74 | rpr:RP560 | -
rxn19980_c: Acetyl-Coa C-Acyltransferase, Putative / 3-Ketoacyl-Coa Thiolase, Putative | Butyryl-CoA + Acetyl-CoA <-> CoA + 3-Oxohexanoyl-CoA | cytosol | 2.3.1.16, 2.3.1.9 | rpr:RP737 | -
rxn34734_c: 3-Hydroxyacyl-Coa Dehydrogenase (C6:0) | 3-Oxohexanoyl-CoA + NADH + H+ <-> NAD + (S)-Hydroxyhexanoyl-CoA | cytosol | 1.1.1.211, 1.1.1.35 | rpr:RP560 | -
rxn34728_c: Enoyl-Coa Hydratase (C6:0) | (S)-Hydroxyhexanoyl-CoA <-> (2E)-Hexenoyl-CoA + H2O | cytosol | 4.2.1.-, 4.2.1.17, 4.2.1.74 | rpr:RP560 | -

Genes: rpr:RP035, rpr:RP560, rpr:RP737